Pyruvate metabolism in Escherichia coli 2770900
Subsystem of AGORA2 Escherichia coli 2770900, a genome-scale metabolic model of Escherichia coli 2770900, version 2.01. It holds 34 reactions and 68 genes.

- (3S)-citramalyl-CoA(5-) ⇌ H2O + itaconyl-CoA(5-) in the cytosol. L-Citramalyl-CoA hydro-lyase, encoded by EC2770900_RS20220.
- Aminoacetaldehyde + H2O + NAD+ ⇌ Glycine + 2 H+ + NADH in the cytosol. aldehyde dehydrogenase (aminoacetaldehyde, nad[c]) (EC 1.2.1.3), encoded by WP_001075700.1 or WP_000115948.1 or WP_000153502.1 or WP_000183978.1.
- (R)-Acetoin ⇌ (S)-Acetoin in the cytosol. (R)-Acetoin racemase, encoded by EC2770900_RS18625 or WP_000816280.1.
- CO2 + NADH + Succinyl-CoA → 2-Oxoglutarate + CoA + NAD+ in the cytosol. 2-Oxogluterate synthase (EC 1.2.4.2, 1.8.1.4, 2.3.1.61), encoded by EC2770900_RS03700 or EC2770900_RS03705.
- D-Glyceraldehyde + H+ + NADH ⇌ Glycerol + NAD+ in the cytosol. alcohol dehydrogenase (glycerol) (EC 1.1.1.1), encoded by (EC2770900_RS01950 or EC2770900_RS23500 or WP_001443420.1 or EC2770900_RS19585 or EC2770900_RS08045 or WP_001355796.1 or WP_000737335.1 or EC2770900_RS06815) or WP_001058807.1.
- (S)-lactaldehyde + NAD+ → H+ + methylglyoxal + NADH in the cytosol. Alcohol Dehydrogenase (L-Lactaldehyde) (EC 1.1.1.21, 1.1.1.6), encoded by WP_001058807.1.
- Reduced glutathione + methylglyoxal → (R)-S-lactoylglutathionate(1-) in the cytosol. Lactoylglutathione Lyase (EC 4.4.1.5), encoded by WP_001237796.1 or EC2770900_RS09200.
- H2O + (R)-S-lactoylglutathionate(1-) → Reduced glutathione + H+ + D-lactate in the cytosol. Hydroxyacylglutathione Hydrolase (EC 3.1.2.6), encoded by WP_001052707.1 or EC2770900_RS01105.
- 2 Ferricytochrome c + D-lactate → 2 Ferrocytochrome C + 2 H+ + Pyruvate in the cytosol. D-Lactate dehydrogenase irreversible (EC 1.1.2.4, 1.1.2.5), encoded by WP_001502539.1 or EC2770900_RS07450 or EC2770900_RS11745.
- Propanal + Pyruvate ⇌ 4-Hydroxy-2-oxohexanoate in the cytosol. 4-hydroxy-2-oxohexanoate pyruvate-lyase (propanal-forming), encoded by EC2770900_RS02080 or WP_001013499.1.
- D-lactate + NAD+ ⇌ H+ + NADH + Pyruvate in the cytosol. D-Lactate Dehydrogenase (EC 1.1.1.28), encoded by (EC2770900_RS11745 or EC2770900_RS07450 or WP_001502539.1) or (EC2770900_RS07450 or EC2770900_RS11745 or WP_001502539.1).
- CoA + Pyruvate → Acetyl-CoA + Formate in the cytosol. pyruvate formate lyase (EC 2.3.1.54), encoded by (EC2770900_RS04410 or EC2770900_RS21745 or EC2770900_RS17530) or (EC2770900_RS21750 or EC2770900_RS04815 or EC2770900_RS04415).
- Acetaldehyde + CoA + NAD+ ⇌ Acetyl-CoA + H+ + NADH in the cytosol. acetaldehyde dehydrogenase (acetylating) (EC 1.2.1.10), encoded by WP_000044314.1 or EC2770900_RS13230 or EC2770900_RS06815.
- Acetyl-CoA + Carboxybiotin-carboxyl-carrier protein → Holocarboxylase (biotin covalent bound to Lys residue of apoC) + Malonyl-CoA in the cytosol. Acetyl-CoA:carbon-dioxide ligase (ADP-forming) (EC 6.4.1.2), encoded by EC2770900_RS00900 and EC2770900_RS12640.
- Acetyl-CoA + CO2 + Reduced ferredoxin ⇌ CoA + Oxidized ferredoxin + H+ + Pyruvate in the cytosol. Pyruvate-flavodoxin oxidoreductase (EC 1.2.7.-) (EC 1.2.7.1), encoded by EC2770900_RS07435.
- H2O + Pyruvate + Ubiquinone-8 → Acetate + CO2 + Ubiquinol-8 in the cytosol. pyruvate oxidase (EC 1.2.2.2), encoded by EC2770900_RS04655.
- Acetate + ATP ⇌ Acetyl phosphate + ADP in the cytosol. acetate kinase (EC 2.7.2.1), encoded by (EC2770900_RS12540 or WP_000095707.1 or EC2770900_RS17535) or EC2770900_RS17535.
- Acetyl phosphate + H2O → Acetate + H+ + phosphate in the cytosol. acylphosphatase (2) (EC 3.6.1.7), encoded by EC2770900_RS05160.
- Acetate + Diphosphate → Acetyl phosphate + phosphate in the cytosol. Pyrophosphate:acetate phosphotransferase, encoded by WP_000661649.1 or WP_001726037.1 or EC2770900_RS01915 or EC2770900_RS07930.
- Acetyl-CoA + phosphate ⇌ Acetyl phosphate + CoA in the cytosol. phosphotransacetylase (EC 2.3.1.8), encoded by WP_001726251.1 or EC2770900_RS12545 or WP_000086722.1.
- H+ + O2 + phosphate + Pyruvate → Acetyl phosphate + CO2 + Hydrogen peroxide in the cytosol. pyruvate oxidase (EC 1.2.3.3), encoded by WP_000815352.1.
- Formate + H+ → CO2 + Hydrogen in the cytosol. Formate-hydrogen lyase (EC 1.2.1.2, 1.12.1.2), no gene assigned.
- D-lactate + Ubiquinone-8 → Pyruvate + Ubiquinol-8 in the cytosol. D-lactate dehydrogenase (EC 1.1.2.4), encoded by WP_001502539.1 or EC2770900_RS07450 or EC2770900_RS11745.
- H2O + (S)-lactaldehyde + NAD+ → 2 H+ + L-lactate + NADH in the cytosol. Lactaldehyde Dehydrogenase (EC 1.2.1.22), encoded by EC2770900_RS19580 or EC2770900_RS07600.
- L-lactate → Acetaldehyde + Formate in the cytosol. S lactate acetaldehyde lyase formate forming, encoded by EC2770900_RS24305.
- 2 Ferricytochrome c + L-lactate → 2 Ferrocytochrome C + 2 H+ + Pyruvate in the cytosol. L-Lactate dehydrogenase, irreversible, encoded by EC2770900_RS19705.
- L-lactate + Ubiquinone-8 → Pyruvate + Ubiquinol-8 in the cytosol. L-Lactate dehydrogenase (ubiquinone) (EC 1.1.2.3), encoded by EC2770900_RS19705.
- L-lactate + Menaquinone 8 → Menaquinol 8 + Pyruvate in the cytosol. L-Lactate dehydrogenase (menaquinone) (EC 1.1.2.3), encoded by EC2770900_RS19705.
- glycolaldehyde + H+ + NADH ⇌ 1,2-Ethanediol + NAD+ in the cytosol. Lactaldehyde reductase (glycolaldehyde), encoded by WP_000013588.1 or EC2770900_RS15315.
- L-malate + NADP+ → CO2 + NADPH + Pyruvate in the cytosol. Malic Enzyme (NADP) (EC 1.1.1.40), encoded by EC2770900_RS13270 or WP_001726252.1.
- glycerone + Phosphoenolpyruvate → Dihydroxyacetone phosphate + Pyruvate in the cytosol. Dihydroxyacetone phosphotransferase (EC 2.7.1.121), encoded by EC2770900_RS06600 or EC2770900_RS06600 or EC2770900_RS06600 or EC2770900_RS06605 or EC2770900_RS06600 or EC2770900_RS06610.
- Dihydroxyacetone phosphate → methylglyoxal + phosphate in the cytosol. Methylglyoxal Synthase (EC 4.2.3.3), encoded by EC2770900_RS05130 or WP_000424181.1.
- CO2 + H2O + Phosphoenolpyruvate → H+ + Oxaloacetate + phosphate in the cytosol. phosphoenolpyruvate carboxylase (EC 4.1.1.31), encoded by WP_001005579.1 or EC2770900_RS21770.
- Oxaloacetate + Diphosphate → CO2 + Phosphoenolpyruvate + phosphate in the cytosol. Pyrophosphate:oxaloacetate carboxy-lyase (transphosphorylating), encoded by EC2770900_RS16005 or WP_000122080.1.